One carbon pool by folate in Bifidobacterium catenulatum (metagenomic species pangenome msp_0910)
Subsystem of Gut microbiome atlas model msp_0910, a genome-scale metabolic model of Bifidobacterium catenulatum (metagenomic species pangenome msp_0910). It holds 14 reactions.
The model file names no subsystems; reactions are grouped by the subsystem or pathway that their identifiers have in BiGG, VMH, KEGG or MetaCyc, so a group may be only a fragment of its pathway.

- NADH + H+ + Dihydrofolate => NAD + Tetrahydrofolate in the cytosol. 5,6,7,8-Tetrahydrofolate:NAD+ oxidoreductase (EC 1.5.1.3), no gene assigned.
- ATP + Formate + Tetrahydrofolate => ADP + Phosphate + 10-Formyltetrahydrofolate in the cytosol. Formate:tetrahydrofolate ligase (ADP-forming) (EC 3.5.4.9, 6.3.4.3), no gene assigned.
- H2O + 5-10-Methenyltetrahydrofolate <=> H+ + 10-Formyltetrahydrofolate in the cytosol. 5,10-Methenyltetrahydrofolate 5-hydrolase(decyclizing) (EC 3.5.4.9, 6.3.4.3), no gene assigned.
- 10-Formyltetrahydrofolate + L-Methionyl-tRNA => H+ + Tetrahydrofolate + N-Formylmethionyl-tRNA in the cytosol. 10-Formyltetrahydrofolate:L-methionyl-tRNA N-formyltransferase (EC 2.1.2.9), no gene assigned.
- 2 NADP + Tetrahydrofolate => 2 NADPH + 2 H+ + Folate in the cytosol. dihydrofolate reductase (EC 1.5.1.3), no gene assigned.
- 2 NAD + Tetrahydrofolate <=> 2 NADH + 2 H+ + Folate in the cytosol. 5,6,7,8-Tetrahydrofolate:NAD+ oxidoreductase (EC 1.5.1.3), no gene assigned.
- NADPH + H+ + Dihydrofolate => NADP + Tetrahydrofolate in the cytosol. 5,6,7,8-Tetrahydrofolate:NADP+ oxidoreductase (EC 1.5.1.3), no gene assigned.
- NADP + 5-10-Methylenetetrahydrofolate <=> NADPH + 5-10-Methenyltetrahydrofolate in the cytosol. 5,10-methylenetetrahydrofolate:NADP+ oxidoreductase (EC 1.5.1.5), no gene assigned.
- H2O + 5-10-Methenyltetrahydrofolate + GAR => 2 H+ + Tetrahydrofolate + N-Formyl-GAR in the cytosol. rxn03005 (EC 2.1.2.2), no gene assigned.
- NADPH + H+ + 5-10-Methylenetetrahydrofolate => NADP + 5-Methyltetrahydrofolate in the cytosol. 5-methyltetrahydrofolate:NADP+ oxidoreductase (EC 1.5.1.20, 1.7.99.5), no gene assigned.
- NAD + Dihydrofolate => NADH + H+ + Folate in the cytosol. Dihydrofolate:NAD+ oxidoreductase (EC 1.5.1.3), no gene assigned.
- NADP + Dihydrofolate => NADPH + H+ + Folate in the cytosol. Dihydrofolate:NADP+ oxidoreductase (EC 1.5.1.3), no gene assigned.
- ATP + 5-Formyltetrahydrofolate => ADP + Phosphate + 5-10-Methenyltetrahydrofolate in the cytosol. 5-Formyltetrahydrofolate cyclo-ligase (ADP-forming) (EC 6.3.3.2), no gene assigned.
- NADH + H+ + 5-10-Methylenetetrahydrofolate => NAD + 5-Methyltetrahydrofolate in the cytosol. 5-methyltetrahydrofolate:NAD+ oxidoreductase (EC 1.5.1.20), no gene assigned.